Exchange/demand reaction in Bacillus cereus Rock3 29
Subsystem of AGORA2 Bacillus cereus Rock3 29, a genome-scale metabolic model of Bacillus cereus Rock3 29, version 2.01. It holds 204 reactions and 135 genes.

- ATP + H2O => ADP + H+ + phosphate in the cytosol. Demand for ATP, Cytosolic, no gene assigned.
- => DNA replication in the cytosol. DNA replication, encoded by (BCERE0020_RS25675 or BCERE0020_RS12355) and BCERE0020_RS16370 and BCERE0020_RS18990 and BCERE0020_RS01805 and (WP_000435980.1 or BCERE0020_RS25690) and (BCERE0020_RS17265 or WP_000520756.1 or WP_001286961.1) and BCERE0020_RS00340 and BCERE0020_RS17085 and BCERE0020_RS25670 and unknown gene and BCERE0020_RS20040 and (BCERE0020_RS10630 or BCERE0020_RS17815 or BCERE0020_RS06910) and BCERE0020_RS00065 and (WP_000021193.1 or WP_000528231.1 or BCERE0020_RS27885 or BCERE0020_RS20185) and (WP_000375175.1 or BCERE0020_RS18995) and BCERE0020_RS21745 and (BCERE0020_RS29470 or BCERE0020_RS21870) and BCERE0020_RS17190 and BCERE0020_RS01810 and (BCERE0020_RS25695 or WP_001282862.1) and BCERE0020_RS16365 and unknown gene and (BCERE0020_RS09885 or WP_000981965.1 or BCERE0020_RS25590 or WP_000982002.1).
- => Protein biosynthesis in the cytosol. Protein biosynthesis, encoded by unknown gene and BCERE0020_RS00570 and BCERE0020_RS00665 and BCERE0020_RS01745 and BCERE0020_RS00510 and BCERE0020_RS21065 and unknown gene and BCERE0020_RS00515 and BCERE0020_RS00555 and BCERE0020_RS20555 and BCERE0020_RS00400 and BCERE0020_RS21130 and BCERE0020_RS00530 and BCERE0020_RS00480 and BCERE0020_RS01740 and BCERE0020_RS00565 and BCERE0020_RS20480 and BCERE0020_RS24890 and BCERE0020_RS00030 and BCERE0020_RS00425 and BCERE0020_RS18195 and BCERE0020_RS21895 and BCERE0020_RS00615 and BCERE0020_RS00625 and BCERE0020_RS00100 and BCERE0020_RS00560 and BCERE0020_RS21140 and BCERE0020_RS22185 and BCERE0020_RS00545 and BCERE0020_RS00525 and BCERE0020_RS00435 and BCERE0020_RS25665 and BCERE0020_RS17140 and BCERE0020_RS25595 and BCERE0020_RS17295 and (BCERE0020_RS26450 or BCERE0020_RS00305) and BCERE0020_RS00500 and BCERE0020_RS00675 and BCERE0020_RS21890 and BCERE0020_RS00395 and BCERE0020_RS00590 and BCERE0020_RS17210 and BCERE0020_RS21955 and BCERE0020_RS00445 and BCERE0020_RS00550 and BCERE0020_RS00585 and BCERE0020_RS25585 and unknown gene and BCERE0020_RS17390 and (WP_000598797.1 or BCERE0020_RS17095) and BCERE0020_RS00505 and (BCERE0020_RS23725 or BCERE0020_RS21380) and BCERE0020_RS00540 and BCERE0020_RS21950 and BCERE0020_RS25570 and (BCERE0020_RS09950 or BCERE0020_RS20485) and (BCERE0020_RS10680 or BCERE0020_RS21880) and BCERE0020_RS17230 and BCERE0020_RS00440 and (BCERE0020_RS25035 or BCERE0020_RS09920) and BCERE0020_RS01735 and BCERE0020_RS20110 and BCERE0020_RS21490 and BCERE0020_RS00520 and BCERE0020_RS00490 and (BCERE0020_RS05245 or BCERE0020_RS15245) and (BCERE0020_RS19945 or BCERE0020_RS19160) and BCERE0020_RS00485 and BCERE0020_RS00620 and (BCERE0020_RS18335 or BCERE0020_RS09935) and BCERE0020_RS00495 and BCERE0020_RS00535 and BCERE0020_RS00475 and BCERE0020_RS00470 and BCERE0020_RS21960 and (WP_000655435.1 or BCERE0020_RS00170) and BCERE0020_RS20045.
- => RNA transcription in the cytosol. RNA transcription, encoded by BCERE0020_RS07040 and unknown gene and BCERE0020_RS00600 and unknown gene and BCERE0020_RS25530 and BCERE0020_RS00605 and BCERE0020_RS17225 and (WP_000728890.1 or BCERE0020_RS25660) and BCERE0020_RS25535 and (BCERE0020_RS27990 or WP_000764067.1 or BCERE0020_RS20190) and BCERE0020_RS00430 and (BCERE0020_RS17185 or WP_001146877.1) and BCERE0020_RS17350.
Boundary reactions, cytosol, leaves the system: 2-(Hydroxymethyl)phenol; 4-Hydroxy-benzyl alcohol; 5-deoxyribose; 5-Methylthio-D-ribose; S-Adenosyl-4-methylthio-2-oxobutanoate; Hydroquinone; Sodium; Biotin; 5-Deoxyadenosine; teichuronic acid (GlcA + GalNac, 45 repeating unit); [ThiS protein].
Boundary reactions, cytosol, both ways: 4,5-dihydroxy-2,3-pentanedione; Produced biomass; Peptidoglycan polymer (n-1 subunits); Sulfur; Thiocarboxy-[ThiS protein].
Boundary reactions, extracellular space, both ways: 2-Hydroxyphenylacetate; 2-Oxobutanoate; 4-Aminobutanoate; 5-Aminosalicylic Acid (Mesalamine); 5-Fluorouracil; 7-Aminoclonazepam; chenodeoxycholate; L-cysteate(1-); Tyr-194 of apo-glycogenin protein (primer for glycogen synthesis); Acetate; N-Acetyl-5-Aminosalicylic Acid; Acetoacetate; Acetaldehyde; N-acetyl-D-glucosamine; N-Acetylisoniazid; (R)-Acetoin; Adenosine; Adenosylcobalamin; 2-Oxoglutarate; L-alanine; L-alanyl-L-aspartate; L-alanyl-L-glutamine; L-alanyl-L-glutamate; L-alanylglycine; L-alanyl-L-histidine; L-alanyl-L-leucine; L-alanyl-L-threonine; 7-Amino Nitrozepam; L-arabinose; Arbutin; L-arginine; Arsenobetaine; L-asparagine; arsenite; arsenate; L-aspartate; (R)-3-hydroxybutyrate; R R 2 3 Butanediol; Biotin; Butyrate; butanesulfonate; benzoate; Benzamide; calcium(2+); Cadmium; cellobiose; L-cysteinylglycine; Chloramphenicol; Choline; Cholate; Citrate; Chloride; Carbon dioxide; Co2+; crotonobetaine; Cu2+; L-cysteine; Clonazepam; deoxycholic acid; Dextrin; Gemcitabine; 2,2-Difluorodeoxyuridine; glycochenodeoxycholate; 2-deoxy-D-ribose; ethanesulfonate; Ethanol; 5-Fluorocytosine; Fe2+; Fe3+; Ferrichrome; Folate; Formate; D-Fructose; galactitol; D-Glucosamine; gamma-butyrobetaine; glycolaldehyde; glycocholate; D-glucose; D-gluconate; L-glutamine; L-glutamate; Glycine; Glycyl-L-asparagine; Glycyl-L-aspartate; glycine betaine; Glycerol; Glycerol 3-phosphate; Gly-Cys; Glycyl-L-glutamine; Glycyl-L-glutamate; glycogen, structure 2 (glycogenin-1,6-{7[1,4-Glc], 4[1,4-Glc]}); glycogen, structure 4 (glycogenin-1,6-{2[1,4-Glc], [1,4-Glc]}); glycogen, structure 5 (glycogenin-2[1,4-Glc]); Glycylleucine; Glycyl-L-methionine; Glycylphenylalanine; Glycylproline; Glycyl-L-tyrosine; proton; Water; Hydrogen sulfide; hexanesulfonate; Hg2+; L-histidine; Hypoxanthine; L-isoleucine; Isethionic acid; Isoniazid; potassium; Kestose (2 fru, 1 glc inulin-type fructo-oligosaccharide); Kestopentaose (4 fru, 1 glc inulin-type fructo-oligosaccharide); Kestotetraose (3 fru, 1 glc inulin-type fructo-oligosaccharide); D-lactate; L-lactate; L-leucine; L-lysine; Maltose; Maltohexaose; maltotriose; D-Mannose; methanol; D-Methionine; L-methionine; L-methionyl-L-alanine; L-methionine-R-sulfoxide; L-Methionine Sulfoxide; magnesium; Mn2+; D-Mannitol; Molybdate; 3-(n-Morpholino)Propanesulfonic Acid; Menaquinone 7; Menaquinone 8; methanesulfonate; Sodium; Nicotinate; Nitrosochloramphenicol; Ammonium; NMN; Nitrite; Nitrate; Nitrazepam, Benzalin, Neozepam; O2; Ornithine; Orotate; oxalate(2-); Lead; L-phenylalanine; Protoheme.
Boundary reactions, extracellular space, both ways: hydrogenphosphate; Pimelate; (R)-Pantothenate; Diphosphate; L-proline; Putrescine; Pyruvate; R406; R788 (Fostamatinib); D-ribose; Riboflavin; Salicin; D-glucitol; L-serine; sulfate; Spermidine; starch, structure 1 (1,6-{7[1,4-Glc], 4[1,4-Glc]}); starch, structure 2 (1,6-{2[1,4-Glc], [1,4-Glc]}); Succinate; Sucrose; sulfoacetate; Taurine; taurocholate; taurochenodeoxycholate; Taurodeoxycholic acid; Thiamin; L-threonine; Trehalose; L-tryptophan; L-tyrosine; uracil; L-valine; Xanthine; Zinc.